Carbon fixation in photosynthetic organisms in Enterobacter cloacae subsp. dissolvens SDM
Subsystem of Path2Models BMID000000142534, a genome-scale metabolic model of Enterobacter cloacae subsp. dissolvens SDM. It holds 20 reactions and 28 genes.
The model assigns no subsystems; reactions are grouped by the KEGG pathway of their KEGG reaction, so a group may be only a fragment of its pathway. Arrows are two-way because the pipeline did not curate directions.

- D-fructofuranose 1,6-bisphosphate(4-) <-> D-glyceraldehyde 3-phosphate + glycerone phosphate in the intracellular. D-fructose-1,6-bisphosphate D-glyceraldehyde-3-phosphate-lyase (glycerone-phosphate-forming) (EC 4.1.2.13), encoded by A3UG_01665 or A3UG_15330 or A3UG_18735.
- H(+) + NADH(2-) + 3-phosphonato-D-glyceroyl phosphate(4-) <-> D-glyceraldehyde 3-phosphate + NAD(+) + phosphate in the intracellular. D-glyceraldehyde-3-phosphate:NAD+ oxidoreductase (phosphorylating) (EC 1.2.1.12, 1.2.1.13, 1.2.1.59), encoded by A3UG_08910 or A3UG_10760 or A3UG_13525.
- glycerone phosphate <-> D-glyceraldehyde 3-phosphate in the intracellular. D-glyceraldehyde-3-phosphate aldose-ketose-isomerase (EC 5.3.1.1), encoded by A3UG_22490.
- sedoheptulose 7-phosphate(2-) + D-glyceraldehyde 3-phosphate <-> D-xylulose 5-phosphate(2-) + D-ribose 5-phosphate in the intracellular. Sedoheptulose-7-phosphate:D-glyceraldehyde-3-phosphate glycolaldehyde transferase (EC 2.2.1.1), encoded by A3UG_16095 or A3UG_16100 or A3UG_16555 or A3UG_17505 or A3UG_17510 or A3UG_18750.
- D-ribulose 5-phosphate(2-) <-> D-ribose 5-phosphate in the intracellular. D-ribose-5-phosphate aldose-ketose-isomerase (EC 5.3.1.20, 5.3.1.6), encoded by A3UG_18710.
- D-xylulose 5-phosphate(2-) <-> D-ribulose 5-phosphate(2-) in the intracellular. D-Ribulose-5-phosphate 3-epimerase (EC 5.1.3.1), encoded by A3UG_21105.
- H(+) + D-ribulose 1,5-bisphosphate(4-) + ADP <-> D-ribulose 5-phosphate(2-) + ATP in the intracellular. ATP:D-ribulose-5-phosphate 1-phosphotransferase (EC 2.7.1.19), encoded by A3UG_21025.
- D-xylulose 5-phosphate(2-) + D-erythrose 4-phosphate(2-) <-> D-glyceraldehyde 3-phosphate + beta-D-fructofuranose 6-phosphate(2-) in the intracellular. D-Fructose 6-phosphate:D-glyceraldehyde-3-phosphate glycolaldehyde transferase (EC 2.2.1.1), encoded by A3UG_16095 or A3UG_16100 or A3UG_16555 or A3UG_17505 or A3UG_17510 or A3UG_18750.
- H(+) + 3-phosphonato-D-glyceroyl phosphate(4-) + NADPH <-> NADP(+) + D-glyceraldehyde 3-phosphate + phosphate in the intracellular. D-glyceraldehyde-3-phosphate:NADP+ oxidoreductase (phosphorylating) (EC 1.2.1.13, 1.2.1.59), encoded by A3UG_08910 or A3UG_10760 or A3UG_13525.
- CO(2) + pyruvate + NADPH <-> NADP(+) + (S)-malate in the intracellular. (S)-Malate:NADP+ oxidoreductase(oxaloacetate-decarboxylating) (EC 1.1.1.38, 1.1.1.39, 1.1.1.40, 4.1.1.3), encoded by A3UG_16545.
- H(+) + NADH(2-) + oxaloacetate <-> NAD(+) + (S)-malate in the intracellular. (S)-malate:NAD+ oxidoreductase (EC 1.1.1.299, 1.1.1.37, 1.1.1.38), encoded by A3UG_20465.
- NAD(+) + (S)-malate <-> NADH(2-) + CO(2) + pyruvate in the intracellular. (S)-malate:NAD+ oxidoreductase (decarboxylating) (EC 1.1.1.38, 1.1.1.39, 1.1.1.40, 4.1.1.3), encoded by A3UG_11690 or A3UG_11930 or A3UG_16545.
- CO(2) + ADP + phosphoenolpyruvate <-> ATP + oxaloacetate in the intracellular. ATP:oxaloacetate carboxy-lyase (transphosphorylating;phosphoenolpyruvate-forming) (EC 4.1.1.49), encoded by A3UG_21190 or A3UG_22365.
- H(+) + oxaloacetate + phosphate <-> CO(2) + H2O + phosphoenolpyruvate in the intracellular. phosphate:oxaloacetate carboxy-lyase (adding phosphate;phosphoenolpyruvate-forming) (EC 4.1.1.31), encoded by A3UG_22365 or A3UG_21190.
- H(+) + oxaloacetate + NADPH <-> NADP(+) + (S)-malate in the intracellular. (S)-malate:NADP+ oxidoreductase (EC 1.1.1.299, 1.1.1.82), encoded by A3UG_20465.
- oxaloacetate + L-glutamate <-> 2-oxoglutarate + L-aspartate(1-) in the intracellular. L-Aspartate:2-oxoglutarate aminotransferase (EC 2.6.1.1), encoded by A3UG_16055.
- pyruvate + L-glutamate <-> 2-oxoglutarate + L-alanine zwitterion in the intracellular. L-Alanine:2-oxoglutarate aminotransferase (EC 2.6.1.2), encoded by A3UG_16055.
- H2O + D-fructofuranose 1,6-bisphosphate(4-) <-> beta-D-fructofuranose 6-phosphate(2-) + phosphate in the intracellular. D-Fructose-1,6-bisphosphate 1-phosphohydrolase (EC 3.1.3.11), encoded by A3UG_02470 or A3UG_22470 or A3UG_09140 or A3UG_22510.
- D-erythrose 4-phosphate(2-) + glycerone phosphate <-> sedoheptulose 1,7-bisphosphate(4-) in the intracellular. Sedoheptulose 1,7-bisphosphate D-glyceraldehyde-3-phosphate-lyase (EC 4.1.2.-, 4.1.2.13), encoded by A3UG_01665 or A3UG_15330 or A3UG_18735.
- 3-phosphonato-D-glyceroyl phosphate(4-) + ADP <-> 3-phospho-D-glycerate + ATP in the intracellular. ATP:3-phospho-D-glycerate 1-phosphotransferase (EC 2.7.2.3), encoded by A3UG_18740.